Sterol Biosynthesis in an organism or community that the file does not name
Subsystem of SRR9222150.asm1 (Gibbons-Lab/2021_microbiome_course_data), a genome-scale metabolic model of an organism or community that the file does not name. It holds 4 reactions and 1 gene.
The model file names no subsystems; reactions are grouped by the subsystem or pathway that their identifiers have in BiGG, VMH, KEGG or MetaCyc, so a group may be only a fragment of its pathway.

- CoA + R Mevalonate + 2 NADP+ ⇌ 2 H+ + Hydroxymethylglutaryl CoA + 2 NADPH in the cytosol. Hydroxymethylglutaryl CoA reductase (EC 1.1.1.34), no gene assigned.
- ATP + R Mevalonate → R 5 Phosphomevalonate + ADP + H+ in the cytosol. Mevalonate kinase  atp (EC 2.7.1.36), encoded by k141_132_75.
- R 5 Phosphomevalonate + ATP → R 5 Diphosphomevalonate + ADP in the cytosol. Phosphomevalonate kinase (EC 2.7.4.2), no gene assigned.
- R 5 Diphosphomevalonate + ATP → ADP + CO2 + Isopentenyl diphosphate + Phosphate in the cytosol. Diphosphomevalonate decarboxylase (EC 4.1.1.33), no gene assigned.